One subsystem of Ponti (uditakankananonononono/mega27-02-virtual-cell), a genome-scale metabolic model of an organism or community that the file does not name: 3 reactions and 2 genes.
The model file names no subsystems; reactions are grouped by the subsystem or pathway that their identifiers have in BiGG, VMH, KEGG or MetaCyc, so a group may be only a fragment of its pathway.

1. Arabinose reductase, EC 1.1.1.2, 1.1.1.21
   L-Arabinose + H+ + NADPH -> L Arabinitol + NADP+  (cytosol)
   Genes: CA264_18320
   MetaNetX MNXR95911

2. Ribitol transport in via proton symporter
   H+ [extracellular space] + Ribitol [extracellular space] -> H+ [cytosol] + Ribitol [cytosol]
   MetaNetX MNXR104121

3. Ribitol dehydrogenase, EC 1.1.1.56
   NAD+ + Ribitol <-> H+ + NADH + D-Ribulose  (cytosol)
   Genes: CA264_08085
   Rhea 20053, 20054; KEGG R01895; MetaNetX MNXR103437

Subsystem: Pentose and glucuronate interconversions